A KEGG organism pathway
Organism: Pseudarthrobacter sp. NIBRBAC000502770 (Prokaryotes > Bacteria > Actinomycetota > Pseudarthrobacter)
Projected from a reference pathway through KEGG orthologs, so not all of it need apply to this organism.
Only part of this genome's gene assignments is listed here.

Reactions
  Malonyl-[acp] methyl ester => 3-Ketoglutaryl-[acp] methyl ester. Malonyl-[acp] methyl ester + Malonyl-[acyl-carrier protein] <=> 3-Ketoglutaryl-[acp] methyl ester + CO2 + Acyl-carrier protein (R10115, EC 2.3.1.179). Catalysed by 3-oxoacyl-[acyl-carrier-protein] synthase II: NIBR502770_09380.
  Glutaryl-[acp] methyl ester => 3-Ketopimeloyl-[acp] methyl ester. Glutaryl-[acp] methyl ester + Malonyl-[acyl-carrier protein] <=> 3-Ketopimeloyl-[acp] methyl ester + CO2 + Acyl-carrier protein (R10119, EC 2.3.1.179). Catalysed by 3-oxoacyl-[acyl-carrier-protein] synthase II: NIBR502770_09380.

Name of this pathway: Biotin metabolism - Pseudarthrobacter sp. NIBRBAC000502770
KEGG pathway psnb00780
Class: Metabolism > Metabolism of cofactors and vitamins
